Serotonin and melatonin biosynthesis in Homo sapiens
Subsystem of ecModel_batch (SysBioChalmers/EnzymeConstrained_humanModels), a genome-scale metabolic model of Homo sapiens. It holds 16 reactions and 13 genes.

1. (No1)
   O2 [cytosol] + tetrahydrobiopterin [cytosol] + tryptophan [cytosol] + 4.1275e-05 prot_P17752 [extracellular] → 4alpha-hydroxytetrahydrobiopterin [cytosol] + 5-hydroxy-L-tryptophan [cytosol]
   Genes: TPH1

2. (No1)
   H2O [cytosol] + O2 [cytosol] + serotonin [cytosol] + 1.4934e-05 prot_P21397 [extracellular] → 5-hydroxyindoleacetaldehyde [cytosol] + H+ [cytosol] + H2O2 [cytosol] + NH3 [cytosol]
   Genes: MAOA

3. (arm)
   5-hydroxyindoleacetaldehyde + H2O + NAD+ → pmet_HMR_4559  (cytosol)
   Genes: ALDH3A2 or ALDH2 or ALDH1B1 or ALDH9A1 or ALDH7A1

4. (No1)
   7.9365e-05 prot_P51648 [extracellular] + pmet_HMR_4559 [cytosol] → 5-hydroxyindoleacetate [cytosol] + 2 H+ [cytosol] + NADH [cytosol]
   Genes: ALDH3A2

5. (No2)
   7.9365e-05 prot_P05091 [extracellular] + pmet_HMR_4559 [cytosol] → 5-hydroxyindoleacetate [cytosol] + 2 H+ [cytosol] + NADH [cytosol]
   Genes: ALDH2

6. (No3)
   7.9365e-05 prot_P30837 [extracellular] + pmet_HMR_4559 [cytosol] → 5-hydroxyindoleacetate [cytosol] + 2 H+ [cytosol] + NADH [cytosol]
   Genes: ALDH1B1

7. (No4)
   7.9365e-05 prot_P49189 [extracellular] + pmet_HMR_4559 [cytosol] → 5-hydroxyindoleacetate [cytosol] + 2 H+ [cytosol] + NADH [cytosol]
   Genes: ALDH9A1

8. (No5)
   7.9365e-05 prot_P49419 [extracellular] + pmet_HMR_4559 [cytosol] → 5-hydroxyindoleacetate [cytosol] + 2 H+ [cytosol] + NADH [cytosol]
   Genes: ALDH7A1

9. (No1)
   5-hydroxyindoleacetaldehyde [cytosol] + H2O [cytosol] + O2 [cytosol] + 9.2593e-06 prot_Q06278 [extracellular] → 5-hydroxyindoleacetate [cytosol] + H+ [cytosol] + H2O2 [cytosol]
   Genes: AOX1

10. (No1)
   5-hydroxyindoleacetaldehyde [cytosol] + H+ [cytosol] + NADPH [cytosol] + 5.7774e-08 prot_P11766 [extracellular] → 5-hydroxytryptophol [cytosol] + NADP+ [cytosol]
   Genes: ADH5

11. (arm)
   5-hydroxytryptophol + SAM → pmet_HMR_4563  (cytosol)
   Genes: COMT or LRRC51 or TOMT

12. (No1)
   0.00028058 prot_P21964 [extracellular] + pmet_HMR_4563 [cytosol] → 5-methoxytryptophol [cytosol] + H+ [cytosol] + SAH [cytosol]
   Genes: COMT

13. (No2)
   0.00028058 prot_Q8WZ04 [extracellular] + pmet_HMR_4563 [cytosol] → 5-methoxytryptophol [cytosol] + H+ [cytosol] + SAH [cytosol]
   Genes: LRRC51

14. (reversible) (No1)
   5-hydroxytryptophol [cytosol] + NADP+ [cytosol] + 9.812e-07 prot_P11766 [extracellular] → 5-hydroxyindoleacetaldehyde [cytosol] + H+ [cytosol] + NADPH [cytosol]
   Genes: ADH5

15. (No1)
   6-hydroxymelatonin [cytosol] + H+ [cytosol] + 2.2694e-06 prot_Q16678 [extracellular] → hydroxide [cytosol] + melatonin [cytosol]
   Genes: CYP1B1

16. (reversible) (No1)
   hydroxide [cytosol] + melatonin [cytosol] + 2.2694e-06 prot_Q16678 [extracellular] → 6-hydroxymelatonin [cytosol] + H+ [cytosol]
   Genes: CYP1B1

Genes: TPH1, CYP1B1, MAOA, ALDH3A2, ALDH2, ALDH1B1, ALDH9A1, ALDH7A1, AOX1, ADH5, COMT, LRRC51, TOMT